One subsystem of S1SBMLmodel (stellaprins/Human1_RPE-PR), a genome-scale metabolic model of Homo sapiens: 6 reactions and 9 genes.

1. ILETAm L-Isoleucine + 2-Oxoglutarate --> (S)-3-Methyl-2-oxopentanoicacid + L-Glutamate, EC 2.6.1.42
   2-Oxoglutarate + L-Isoleucine <=> L-Glutamate + (S)-3-Methyl-2-oxopentanoic acid  (mitochondrion)
   Genes: BCAT2

2. OIVD3m NAD+ + CoA + (S)-3-Methyl-2-oxopentanoicacid -> NADH + CO2 + (S)-2-Methylbutanoyl-CoA, EC 1.2.4.4, 2.3.1.168, 1.8.1.4
   NAD + CoA + (S)-3-Methyl-2-oxopentanoic acid => NADH + CO2 + 2-Methylbutanoyl-CoA  (mitochondrion)
   Genes: BCKDHA and BCKDHB and DBT and DLD

3. r0603 (S)-2-Methylbutanoyl-CoA + Q --> 2-Methylbut-2-enoyl-CoA + QH2, EC 1.3.8.1
   2-Methylbutanoyl-CoA + Ubiquinone => 2-Methylbut-2-enoyl-CoA + Ubiquinol  (mitochondrion)
   Genes: ACADS

4. ECOAH9m 2-Methylbut-2-enoyl-CoA + H2O --> (2S,3S)-3-Hydroxy-2-methylbutanoyl-CoA, EC 4.2.1.17
   H2O + 2-Methylbut-2-enoyl-CoA => (2S,3S)-3-Hydroxy-2-methylbutanoyl-CoA  (mitochondrion)
   Genes: ECHS1

5. HACD9m (2S,3S)-3-Hydroxy-2-methylbutanoyl-CoA + NAD+ --> 2-Methylacetoacetyl-CoA + NADH + H+, EC 1.1.1.35
   NAD + (2S,3S)-3-Hydroxy-2-methylbutanoyl-CoA <=> H + NADH + 2-Methylacetoacetyl-CoA  (mitochondrion)
   Genes: HADH

6. ACACT10m CoA + 2-Methylacetoacetyl-CoA --> Propanoyl-CoA + Acetyl-CoA, EC 2.3.1.16
   CoA + 2-Methylacetoacetyl-CoA => Acetyl-CoA + Propanoyl-CoA  (mitochondrion)
   Genes: ACAA2

Genes: BCAT2, BCKDHA, BCKDHB, DBT, DLD, ACADS, ECHS1, HADH, ACAA2

Subsystem: Isoleucine degradation